Fatty acid metabolism in an organism or community that the file does not name
Subsystem of nanno_CCMP537_no_underscores (svooss/iSO1949_N_oceanica-GEM), a genome-scale metabolic model of an organism or community that the file does not name. It holds 35 reactions and 10 genes.

- acyl carrier protein + ATP + Hexadecanoate (n-C16:0) → AMP + H+ + Palmitoyl-ACP (n-C16:0ACP) + Diphosphate in the H. long-chain-fatty-acid-[acyl-carrier-protein] ligase (16:0) (EC 6.2.1.20), no gene assigned.
- FAD + Palmitoyl-CoA (n-C16:0CoA) → FADH2 + trans-Hexadec-2-enoyl-CoA in the peroxisome. Palmitoyl-CoA:oxygen 2-oxidoreductase (EC 1.3.3.6, 1.3.8.7, 1.3.8.8), encoded by NSV4U007240.m.25387 or evm.model.NODE_1352_length_97678_cov_23.876482.15 or evm.model.NODE_11607_length_184900_cov_29.551151.38.
- H2O + trans-Hexadec-2-enoyl-CoA ⇌ (S)-3-Hydroxyhexadecanoyl-CoA in the peroxisome. (S)-3-Hydroxyhexadecanoyl-CoA hydro-lyase (EC 4.2.1.17, 4.2.1.74), encoded by NSV4U002422.m.18347.
- (S)-3-Hydroxyhexadecanoyl-CoA + NAD+ ⇌ 3-Oxohexadecanoyl-CoA + H+ + NADH in the peroxisome. (S)-3-Hydroxyhexadecanoyl-CoA:NAD oxidoreductase (EC 1.1.1.211, 1.1.1.35), encoded by evm.model.NODE_4790_length_3560_cov_26.018259.1 or NSV4U002422.m.18347.
- 3-Oxohexadecanoyl-CoA + CoA ⇌ Acetyl-CoA + Tetradecanoyl-CoA (n-C14:0CoA) in the peroxisome. myristoyl-CoA:acetylCoA C-myristoyltransferase, encoded by evm.model.NODE_6174_length_37662_cov_30.976820.4.
- Acetoacetyl-CoA + CoA ⇌ 2 Acetyl-CoA in the peroxisome. Acetyl-CoA:acetyl-CoA C-acetyltransferase, encoded by NSV4U012047.m.30864.
- 3-Oxohexanoyl-CoA + CoA ⇌ Acetyl-CoA + Butanoyl-CoA in the peroxisome. butanoyl-CoA:acetyl-CoA C-butanoyltransferase (EC 2.3.1.16, 2.3.1.9), encoded by evm.model.NODE_6174_length_37662_cov_30.976820.4 or NSV4U012047.m.30864.
- 3-Oxooctanoyl-CoA + CoA ⇌ Acetyl-CoA + Hexanoyl-CoA (n-C6:0CoA) in the peroxisome. Hexanoyl-CoA:acetyl-CoA C-acyltransferase (EC 2.3.1.9), encoded by evm.model.NODE_6174_length_37662_cov_30.976820.4.
- 3-Oxodecanoyl-CoA + CoA ⇌ Acetyl-CoA + Octanoyl-CoA (n-C8:0CoA) in the peroxisome. Octanoyl-CoA:acetyl-CoA C-acyltransferase, encoded by evm.model.NODE_6174_length_37662_cov_30.976820.4.
- 3-Oxododecanoyl-CoA + CoA ⇌ Acetyl-CoA + Decanoyl-CoA (n-C10:0CoA) in the peroxisome. Decanoyl-CoA:acetyl-CoA C-acyltransferase, encoded by evm.model.NODE_6174_length_37662_cov_30.976820.4.
- 3-Oxotetradecanoyl-CoA + CoA ⇌ Acetyl-CoA + Dodecanoyl-CoA (n-C12:0CoA) in the peroxisome. Lauroyl-CoA:acetyl-CoA C-acyltransferase, encoded by evm.model.NODE_6174_length_37662_cov_30.976820.4.
- Dodecanoyl-CoA (n-C12:0CoA) + FAD → trans-Dodec-2-enoyl-CoA + FADH2 in the peroxisome. Lauroyl-CoA:(acceptor) 2,3-oxidoreductase (EC 1.3.3.6, 1.3.8.7, 1.3.8.8), encoded by NSV4U007240.m.25387 or evm.model.NODE_1352_length_97678_cov_23.876482.15 or evm.model.NODE_11607_length_184900_cov_29.551151.38.
- trans-Dodec-2-enoyl-CoA + H2O ⇌ (S)-3-Hydroxydodecanoyl-CoA in the peroxisome. (S)-3-Hydroxydodecanoyl-CoA hydro-lyase (EC 4.2.1.17, 4.2.1.74), encoded by NSV4U002422.m.18347.
- (S)-3-Hydroxydodecanoyl-CoA + NAD+ ⇌ 3-Oxododecanoyl-CoA + H+ + NADH in the peroxisome. (S)-3-hydroxydodecanoyl-CoA:NAD oxidoreductase (EC 1.1.1.211, 1.1.1.35), encoded by evm.model.NODE_4790_length_3560_cov_26.018259.1 or NSV4U002422.m.18347.
- Decanoyl-CoA (n-C10:0CoA) + FAD → trans-Dec-2-enoyl-CoA + FADH2 in the peroxisome. Decanoyl-CoA:(acceptor) 2,3-oxidoreductase (EC 1.3.99.3), encoded by NSV4U007240.m.25387 or evm.model.NODE_1352_length_97678_cov_23.876482.15 or evm.model.NODE_11607_length_184900_cov_29.551151.38.
- trans-Dec-2-enoyl-CoA + H2O ⇌ (S)-3-Hydroxydecanoyl-CoA in the peroxisome. (S)-Hydroxydecanoyl-CoA hydro-lyase (EC 4.2.1.17, 4.2.1.74), encoded by NSV4U002422.m.18347.
- (S)-3-Hydroxydecanoyl-CoA + NAD+ ⇌ 3-Oxodecanoyl-CoA + H+ + NADH in the peroxisome. (S)-hydroxydecanoyl-CoA:NAD oxidoreductase (EC 1.1.1.211, 1.1.1.35), encoded by evm.model.NODE_4790_length_3560_cov_26.018259.1 or NSV4U002422.m.18347.
- FAD + Octanoyl-CoA (n-C8:0CoA) → FADH2 + trans-Oct-2-enoyl-CoA in the peroxisome. Octanoyl-CoA:oxygen 2-oxidoreductase (EC 1.3.3.6, 1.3.8.7, 1.3.8.8), encoded by NSV4U007240.m.25387 or evm.model.NODE_1352_length_97678_cov_23.876482.15 or evm.model.NODE_11607_length_184900_cov_29.551151.38.
- H2O + trans-Oct-2-enoyl-CoA ⇌ (S)-3-Hydroxyoctanoyl-CoA in the peroxisome. (S)-Hydroxyoctanoyl-CoA hydro-lyase (EC 4.2.1.17, 4.2.1.74), encoded by NSV4U002422.m.18347.
- (S)-3-Hydroxyoctanoyl-CoA + NAD+ ⇌ 3-Oxooctanoyl-CoA + H+ + NADH in the peroxisome. (S)-hydroxyoctanoyl-CoA:NAD oxidoreductase (EC 1.1.1.211, 1.1.1.35), encoded by evm.model.NODE_4790_length_3560_cov_26.018259.1 or NSV4U002422.m.18347.
- FAD + Hexanoyl-CoA (n-C6:0CoA) → FADH2 + trans-Hex-2-enoyl-CoA in the peroxisome. Hexanoyl-CoA:(acceptor) 2,3-oxidoreductase (EC 1.3.99.3), encoded by NSV4U007240.m.25387 or evm.model.NODE_612_length_19930_cov_53.298798.5 or evm.model.NODE_11607_length_184900_cov_29.551151.38 or evm.model.NODE_1352_length_97678_cov_23.876482.15.
- H2O + trans-Hex-2-enoyl-CoA ⇌ (S)-3-Hydroxyhexanoyl-CoA in the peroxisome. (S)-Hydroxyhexanoyl-CoA hydro-lyase (EC 4.2.1.17, 4.2.1.74), encoded by NSV4U002422.m.18347.
- (S)-3-Hydroxyhexanoyl-CoA + NAD+ ⇌ 3-Oxohexanoyl-CoA + H+ + NADH in the peroxisome. (S)-hydroxyhexanoyl-CoA:NAD oxidoreductase (EC 1.1.1.211, 1.1.1.35), encoded by evm.model.NODE_4790_length_3560_cov_26.018259.1 or NSV4U002422.m.18347.
- Butanoyl-CoA + FAD → Crotonoyl-CoA + FADH2 in the peroxisome. Butanoyl-CoA:oxygen 2-oxidoreductase (EC 1.3.3.6, 1.3.8.1, 1.3.8.7), encoded by NSV4U007240.m.25387 or evm.model.NODE_612_length_19930_cov_53.298798.5 or evm.model.NODE_11607_length_184900_cov_29.551151.38 or evm.model.NODE_1352_length_97678_cov_23.876482.15.
- Crotonoyl-CoA + H2O ⇌ (S)-3-Hydroxybutanoyl-CoA in the peroxisome. (S)-3-Hydroxybutanoyl-CoA hydro-lyase (EC 4.2.1.150, 4.2.1.17, 4.2.1.55), encoded by NSV4U002422.m.18347.
- (S)-3-Hydroxybutanoyl-CoA + NAD+ ⇌ Acetoacetyl-CoA + H+ + NADH in the peroxisome. (S)-3-Hydroxybutanoyl-CoA:NAD oxidoreductase (EC 1.1.1.35), encoded by evm.model.NODE_4790_length_3560_cov_26.018259.1 or NSV4U002422.m.18347.
- FAD + Tetradecanoyl-CoA (n-C14:0CoA) → FADH2 + trans-Tetradec-2-enoyl-CoA in the peroxisome. Tetradecanoyl-CoA:(acceptor) 2,3-oxidoreductase (EC 1.3.3.6, 1.3.8.7, 1.3.8.8), encoded by NSV4U007240.m.25387 or evm.model.NODE_1352_length_97678_cov_23.876482.15 or evm.model.NODE_11607_length_184900_cov_29.551151.38.
- H2O + trans-Tetradec-2-enoyl-CoA ⇌ (S)-3-Hydroxytetradecanoyl-CoA in the peroxisome. (S)-3-Hydroxytetradecanoyl-CoA hydro-lyase (EC 4.2.1.17, 4.2.1.74), encoded by NSV4U002422.m.18347.
- (S)-3-Hydroxytetradecanoyl-CoA + NAD+ ⇌ 3-Oxotetradecanoyl-CoA + H+ + NADH in the peroxisome. (S)-3-Hydroxytetradecanoyl-CoA:NAD oxidoreductase (EC 1.1.1.211, 1.1.1.35), encoded by evm.model.NODE_4790_length_3560_cov_26.018259.1 or NSV4U002422.m.18347.
- ATP + coniferonic acid (18:4(5Z,9Z,12Z,15Z)) + CoA → AMP + coniferonyl-coa + H+ + Diphosphate in the cytoplasm. Coniferonic acid:CoA ligase (AMP-forming), encoded by evm.model.NODE_3885_length_7721_cov_39.424686.2.
- Oxidized flavoprotein (cytochrome P-450) + H+ + NADPH ⇌ Reduced flavoprotein (cytochrome P-450) + NADP+ in the H. cytochrome P-450 reductase, chloroplast (EC 1.6.2.4), encoded by evm.model.NODE_7693_length_87213_cov_27.013094.8.
- ATP + CoA + linoleic acid (all cis C18:2) n-6 → AMP + linoleic coenzyme A + Diphosphate in the cytoplasm. Linoleic acid:CoA ligase (AMP-forming), encoded by evm.model.NODE_3885_length_7721_cov_39.424686.2.
- ATP + CoA + alpha-Linolenic acid, C18:3, n-3 → AMP + alpha-Linolenoyl-CoA + Diphosphate in the cytoplasm. alpha-Linolenic acid:CoA ligase (AMP-forming), encoded by evm.model.NODE_3885_length_7721_cov_39.424686.2.
- ATP + CoA + gamma-linolenic acid → AMP + gamma-linolenoyl-CoA + Diphosphate in the cytoplasm. gamma-Linolenic acid:CoA ligase (AMP-forming), encoded by evm.model.NODE_3885_length_7721_cov_39.424686.2.
- ATP + CoA + pinolenic acid (18:3(5Z,9Z,12Z)) → AMP + pinolenyl-coa + Diphosphate in the cytoplasm. Pinolenic acid:CoA ligase (AMP-forming), encoded by evm.model.NODE_3885_length_7721_cov_39.424686.2.